AGORA2 Cutibacterium acnes 266: Tyrosine metabolism
Organism: Cutibacterium acnes 266
10 reactions and 19 genes.

1. 3, 4-Dihydroxyphenylethyleneglycol:NAD+ Oxidoreductase (34DHOXPEGOX), EC 1.1.1.1
   3,4-Dihydroxymandelaldehyde + H+ + NADH <-> 3,4-Dihydroxyphenylethyleneglycol + NAD+  (cytosol)
   Genes: WP_002515577.1 or PAZ_RS00125 or PAZ_RS05350 or PAZ_RS10095 or PAZ_RS02745 or WP_002516672.1

2. 2-hydroxyhepta-2,4-diene-1,7-dioate isomerase (HHDDI), EC 4.1.1.68
   2-Hydroxyhepta-2-4-dienedioate <-> 2-Oxohept-3-ene-1,7-dioate  (cytosol)
   Genes: WP_002516499.1

3. Arogenate dehydrogenase (NAD+) (L_AROND), EC 1.3.1.43
   L-Arogenate + NAD+ <-> CO2 + NADH + L-tyrosine  (cytosol)
   Genes: 909952.3.1257_22.peg

4. Arogenate dehydrogenase (NADP+) (L_ARONR), EC 1.3.1.78
   L-Arogenate + NADP+ <-> CO2 + NADPH + L-tyrosine  (cytosol)
   Genes: PAZ_RS06025

5. Tyrosine Transaminase (TYRTA), EC 2.6.1.1, 2.6.1.5, 2.6.1.57, 2.6.1.9
   2-Oxoglutarate + L-tyrosine <-> 3-(4-hydroxyphenyl)pyruvate + L-glutamate  (cytosol)
   Genes: 909952.3.1200_20.peg or 909952.3.38_17.peg or 909952.3.908_21.peg or 909952.3.909_21.peg

6. 4-Hydroxyphenylpyruvate:oxygen oxidoreductase (decarboxylating) (34HPPORdc)
   2 3-(4-hydroxyphenyl)pyruvate + O2 -> 2 4-hydroxyphenylacetate + 2 CO2  (cytosol)
   Genes: WP_002516994.1

7. 3-Maleylpyruvate cis-trans-isomerase (MPTI)
   Maleylpyruvate <-> 3-Fumarylpyruvate  (cytosol)
   Genes: WP_002524421.1

8. PrephenateNADP+ oxidoreductase(decarboxylating) (PPND2), EC 1.3.1.13
   NADP+ + Prephenate -> 3-(4-hydroxyphenyl)pyruvate + CO2 + NADPH  (cytosol)
   Genes: WP_075261270.1

9. ATP:[protein]-L-tyrosine O-phosphotransferase (receptor-type) (PTPT)
   ATP + H+ + Protein tyrosine <-> Protein Tyrosine Phosphate + ADP  (cytosol)
   Genes: WP_008598974.1 or WP_002515030.1

10. Catechol O-Methyltransferase (RE2124C), EC 2.1.1.6
   S-Adenosyl-L-methionine + Tyramine -> N-methyltyraminium + S-Adenosyl-L-homocysteine + H+  (cytosol)
   Genes: PAZ_RS02190